Gut microbiome atlas model msp_1432: Glycolysis / Gluconeogenesis
Organism: Citrobacter koseri (metagenomic species pangenome msp_1432)
13 reactions.
The model file names no subsystems; reactions are grouped by the subsystem or pathway that their identifiers have in BiGG, VMH, KEGG or MetaCyc, so a group may be only a fragment of its pathway.

reaction | equation | compartment | EC | gene rule | PMID
rxn00459: 2-Phospho-D-glycerate hydro-lyase | 2-Phospho-D-glycerate ⇌ H2O + Phosphoenolpyruvate | cytosol | 4.2.1.11 | - | -
rxn00148: ATP:pyruvate O2-phosphotransferase | ADP + Phosphoenolpyruvate → ATP + Pyruvate | cytosol | 2.7.1.40 | - | -
rxn00499: (S)-Lactate:NAD+ oxidoreductase | NADH + Pyruvate + H+ → NAD + L-Lactate | cytosol | 1.1.1.27 | - | -
rxn13974: pyruvate:ferredoxin 2-oxidoreductase (CoA-acetylating) | CoA + Pyruvate + 2 Oxidizedferredoxin → CO2 + Acetyl-CoA + 2 H+ + 2 Reducedferredoxin | cytosol | 1.2.7.1 | - | -
rxn00543: Ethanol:NAD+ oxidoreductase | NAD + Ethanol ⇌ NADH + H+ + Acetaldehyde | cytosol | 1.1.1.1, 1.1.1.71 | - | -
rxn00704: alpha-D-Glucose 1-phosphate 1,6-phosphomutase | Glucose-1-phosphate ⇌ D-glucose-6-phosphate | cytosol | 5.4.2.2, 5.4.2.5 | - | -
rxn01977: alpha-D-Glucose 6-phosphate ketol-isomerase | D-glucose-6-phosphate ⇌ beta-D-Glucose 6-phosphate | cytosol | 5.1.3.15, 5.3.1.9 | - | -
rxn02380: beta-D-Glucose 6-phosphate ketol-isomerase | beta-D-Glucose 6-phosphate ⇌ D-fructose-6-phosphate | cytosol | 5.3.1.9 | - | -
rxn00747: D-Glyceraldehyde-3-phosphate ketol-isomerase | Glyceraldehyde3-phosphate ⇌ Glycerone-phosphate | cytosol | 5.3.1.1 | - | -
rxn00781: D-Glyceraldehyde-3-phosphate:NAD+ oxidoreductase(phosphorylating) | NAD + Phosphate + Glyceraldehyde3-phosphate ⇌ NADH + 1,3-Bisphospho-D-glycerate | cytosol | 1.2.1.12, 1.2.1.13, 1.2.1.59 | - | -
rxn01100: ATP:3-phospho-D-glycerate 1-phosphotransferase | ADP + 1,3-Bisphospho-D-glycerate → ATP + H+ + 3-Phosphoglycerate | cytosol | 2.7.2.3 | - | -
rxn01106: 2-Phospho-D-glycerate 2,3-phosphomutase | 2-Phospho-D-glycerate ⇌ 3-Phosphoglycerate | cytosol | 5.4.2.1, 5.4.2.4 | - | -
rxn01169: ATP:D-glucose 6-phosphotransferase | ATP + beta-D-Glucose → ADP + beta-D-Glucose 6-phosphate | cytosol | 2.7.1.1, 2.7.1.2 | - | -